One subsystem of AGORA2 Helicobacter pylori NQ352, a genome-scale metabolic model of Helicobacter pylori NQ352, version 2.01: 10 reactions and 10 genes.
Reactions are grouped by the subsystem they have in other AGORA2 strains.

1. Mannose-1-Phosphate Guanylyltransferase (GDP), EC 2.7.7.22
   GDP + proton + D-Mannose 1-phosphate => GDP-alpha-D-mannose(2-) + hydrogenphosphate  (cytoplasm)
   Genes: HPNQ352_RS02385 or HPNQ352_RS02385

2. GDP-D-Mannose Dehydratase, EC 4.2.1.47
   GDP-alpha-D-mannose(2-) => GDP-4-dehydro-6-deoxy-alpha-D-mannose(2-) + Water  (cytoplasm)
   Genes: HPNQ352_RS02380 or WP_000659813.1

3. GDP-L-Fucose Synthase, EC 1.1.1.271
   GDP-4-dehydro-6-deoxy-alpha-D-mannose(2-) + proton + Nicotinamide adenine dinucleotide phosphate - reduced => GDP-L-fucose(2-) + Nicotinamide adenine dinucleotide phosphate  (cytoplasm)
   Genes: HPNQ352_RS02375

4. mannose isomerase
   D-Mannose <=> D-Fructose  (cytoplasm)

5. Ketohexokinase, EC 2.7.1.3
   ATP + D-Fructose => ADP + D-Fructose 1-phosphate + proton  (cytoplasm)

6. D-Fructose 1-Phosphate D-Glyceraldehyde-3-Phosphate-Lyase, EC 4.1.2.13
   D-Fructose 1-phosphate <=> Dihydroxyacetone phosphate + D-Glyceraldehyde  (cytoplasm)
   Genes: HPNQ352_RS04395

7. xylose isomerase, EC 5.3.1.5
   D-glucose <=> D-Fructose  (cytoplasm)
   Genes: HPNQ352_RS04890 or WP_000957640.1

8. Phosphomannomutase, EC 5.4.2.8
   D-Mannose 1-phosphate <=> D-Mannose 6-phosphate  (cytoplasm)
   Genes: HPNQ352_RS05285

9. Mannose-6-Phosphate Isomerase, EC 5.3.1.8
   D-Mannose 6-phosphate <=> D-Fructose 6-phosphate  (cytoplasm)
   Genes: HPNQ352_RS02385

10. salicylaldehyde:NAD+ oxidoreductase
   Water + Nicotinamide adenine dinucleotide + Salicylaldehyde <=> 2 proton + Nicotinamide adenine dinucleotide - reduced + Salicylic acid, o-Hydroxybenzoic acid  (cytoplasm)
   Genes: HPNQ352_RS08200 or WP_000860966.1

Genes: HPNQ352_RS04395, HPNQ352_RS02375, HPNQ352_RS02380, WP_000659813.1, HPNQ352_RS02385, HPNQ352_RS05285, HPNQ352_RS08200, WP_000860966.1, HPNQ352_RS04890, WP_000957640.1

Subsystem: Fructose and mannose metabolism